Iron uptake and metabolism in an organism or community that the file does not name
Subsystem of GCF_001422865 (apachecolab/GEM-Generation-Pipeline), a genome-scale metabolic model of an organism or community that the file does not name. It holds 8 reactions and 4 genes.
The model file names no subsystems; reactions are grouped by the subsystem or pathway that their identifiers have in BiGG, VMH, KEGG or MetaCyc, so a group may be only a fragment of its pathway.

1. Carboxymycobactin secretion  to periplasm
   Carboxymycobactin T (R=8 carbon, final carbon is carboxyl group) [cytosol] + H+ [periplasm] -> Carboxymycobactin T (R=8 carbon, final carbon is carboxyl group) [periplasm] + H+ [cytosol]

2. Carboxymycobactin secretion  to extracellular
   Carboxymycobactin T (R=8 carbon, final carbon is carboxyl group) [periplasm] + H+ [periplasm] -> Carboxymycobactin T (R=8 carbon, final carbon is carboxyl group) [extracellular space] + H+ [cytosol]

3. Iron transport from ferric dicitrate via ABC system  periplasm
   ATP [cytosol] + Fe(III)dicitrate [periplasm] + H2O [cytosol] -> ADP [cytosol] + Fe(III)dicitrate [cytosol] + H+ [cytosol] + Phosphate [cytosol]
   Genes: WP_056551822.1 and WP_056574789.1 and WP_235497466.1

4. Ferric dicitrate chelation
   2 Citrate + Iron (Fe3+) <-> Fe(III)dicitrate  (cytosol)
   Genes: none (spontaneous)

5. Ferrypioverdine  Pputida specific  Ton dependent transport
   Ferrypyoverdine P putida KT2440 specific [extracellular space] + H+ [periplasm] -> Ferrypyoverdine P putida KT2440 specific [periplasm] + H+ [cytosol]

6. Ferrypyoverdine  dissociation reduction  Pputida specific
   2 Ferrypyoverdine P putida KT2440 specific + Reduced pyrroloquinoline-quinone <-> 2 Fe2+ + 2 H+ + Pyrroloquinoline-quinone + 2 Pyoverdine P putida specific  (periplasm)

7. Pyoverdine export system
   ATP [cytosol] + H2O [cytosol] + Pyoverdine P putida specific [periplasm] -> ADP [cytosol] + H+ [cytosol] + Phosphate [cytosol] + Pyoverdine P putida specific [extracellular space]
   Genes: WP_200914400.1

8. Ferripyoverdine complex formation  P putida KT2440 specific
   Iron (Fe3+) + Pyoverdine P putida specific <-> Ferrypyoverdine P putida KT2440 specific  (extracellular space)
   Genes: none (spontaneous)

Genes: WP_056551822.1, WP_056574789.1, WP_235497466.1, WP_200914400.1